Phenylobacterium-zucineum (paromita98/RECONSTRUCTION-OF-GENOME-SCALE-METABOLIC-MODEL): 1,2-propanediol biosynthesis from lactate (engineered)
Organism: Phenylobacterium zucineum
5 reactions.

1. lactoyl-CoA:propanoate CoA-transferase, EC 2.8.3.1
   Propionate + Lactoyl-CoA ⇌ H+ + L-Lactate + Propionyl-CoA  (cytosol)

2. Acetyl-CoA:propanoate CoA-transferase, EC 2.8.3.1
   Acetyl-CoA + Propionate ⇌ Acetate + Propionyl-CoA  (cytosol)

3. rxn03798, EC 2.8.3.1
   Acetate + Lactoyl-CoA ⇌ H+ + L-Lactate + Acetyl-CoA  (cytosol)

4. Propane-1,2-diol:NAD+ 1-oxidoreductase, EC 1.1.1.21, 1.1.1.139
   NADP + 1,2-Propanediol ⇌ H+ + NADPH + Lactaldehyde  (cytosol)

5. Propane-1,2-diol:NAD+ 1-oxidoreductase, EC 1.1.1.21, 1.1.1.139
   NADP + (2S)-propane-1,2-diol ⇌ H+ + NADPH + L-Lactaldehyde  (cytosol)